Genome-scale model of Yarrowia lipolytica (edkerk/YarrowiaLipolytica-GEM): Transport, vacuole
Organism: an organism or community that the file does not name
22 reactions.

1. glutathione transport
   glutathione [cytoplasm] ⇌ glutathione [vacuole]

2. glycogen vacuolar 'transport' via autophagy
   glycogen [cytoplasm] → glycogen [vacuole]

3. L-aspartate transport
   H+ [vacuole] + L-aspartate [vacuole] → H+ [cytoplasm] + L-aspartate [cytoplasm]

4. L-glutamate transport
   H+ [vacuole] + L-glutamate [vacuole] → H+ [cytoplasm] + L-glutamate [cytoplasm]

5. putrescine transport
   putrescine [cytoplasm] + H+ [vacuole] ⇌ H+ [cytoplasm] + putrescine [vacuole]

6. spermidine transport
   spermidine [cytoplasm] + H+ [vacuole] ⇌ H+ [cytoplasm] + spermidine [vacuole]

7. spermine transport
   spermine [cytoplasm] + H+ [vacuole] ⇌ H+ [cytoplasm] + spermine [vacuole]

8. glucose transport, vacuolar
   D-glucose [cytoplasm] ⇌ D-glucose [vacuole]

9. H+ diffusion
   H+ [cytoplasm] ⇌ H+ [vacuole]

10. phosphate transport
   phosphate [cytoplasm] ⇌ phosphate [vacuole]

11. trehalose vacuolar transport
   trehalose [cytoplasm] ⇌ trehalose [vacuole]

12. water diffusion
   H2O [cytoplasm] ⇌ H2O [vacuole]

13. L-asparagine transport
   L-asparagine [cytoplasm] + H+ [vacuole] → H+ [cytoplasm] + L-asparagine [vacuole]

14. L-aspartate transport
   H+ [vacuole] + L-asparagine [vacuole] → H+ [cytoplasm] + L-asparagine [cytoplasm]

15. L-glutamine transport
   L-glutamine [cytoplasm] + H+ [vacuole] → H+ [cytoplasm] + L-glutamine [vacuole]

16. L-glutamine transport
   H+ [vacuole] + L-glutamine [vacuole] → H+ [cytoplasm] + L-glutamine [cytoplasm]

17. L-isoleucine transport
   L-isoleucine [cytoplasm] + H+ [vacuole] → H+ [cytoplasm] + L-isoleucine [vacuole]

18. L-isoleucine transport
   H+ [vacuole] + L-isoleucine [vacuole] → H+ [cytoplasm] + L-isoleucine [cytoplasm]

19. L-leucine transport, vacuoluar
   L-leucine [cytoplasm] + H+ [vacuole] → H+ [cytoplasm] + L-leucine [vacuole]

20. L-leucine transport, vacuoluar
   H+ [vacuole] + L-leucine [vacuole] → H+ [cytoplasm] + L-leucine [cytoplasm]

21. L-tyrosine transport
   L-tyrosine [cytoplasm] + H+ [vacuole] → H+ [cytoplasm] + L-tyrosine [vacuole]

22. L-tyrosine transport
   H+ [vacuole] + L-tyrosine [vacuole] → H+ [cytoplasm] + L-tyrosine [cytoplasm]